One subsystem of Path2Models BMID000000142823, a genome-scale metabolic model of Pyrococcus sp. ST04: 3 reactions and 4 genes.
The model assigns no subsystems; reactions are grouped by the KEGG pathway of their KEGG reaction, so a group may be only a fragment of its pathway. Arrows are two-way because the pipeline did not curate directions.

reaction | equation | compartment | EC | gene rule | PMID
S-adenosylmethioninamine:spermidine 3-aminopropyltransferase | H(+) + 5'-S-methyl-5'-thioadenosine + spermine(4+) <=> spermidine(3+) + S-adenosylmethioninaminium | intracellular | 2.5.1.16, 2.5.1.22 | speE [Py04_0280] | -
beta-alanine:2-oxoglutarate aminotransferase | 3-oxopropanoate + L-glutamate <=> beta-alanine zwitterion + 2-oxoglutarate | intracellular | 2.6.1.19, 2.6.1.55 | PY04_RS03630 [Py04_0695] or PY04_RS06945 [Py04_1327] or PY04_RS07275 [Py04_1388] | -
L-Alanine:3-oxopropanoate aminotransferase | 3-oxopropanoate + L-alanine zwitterion <=> beta-alanine zwitterion + pyruvate | intracellular | 2.6.1.18 | PY04_RS03630 [Py04_0695] or PY04_RS06945 [Py04_1327] or PY04_RS07275 [Py04_1388] | -

Genes: speE, PY04_RS03630, PY04_RS06945, PY04_RS07275

Subsystem: beta-Alanine metabolism